28449.59 (emmamglass/PATHGENN): Ether lipid metabolism
Organism: Neisseria subflava
3 reactions and 2 genes.
The model file names no subsystems; reactions are grouped by the subsystem or pathway that their identifiers have in BiGG, VMH, KEGG or MetaCyc, so a group may be only a fragment of its pathway.
Gene identifiers with a prefix, such as nfv:FAH67_00240, appear to be sequence matches in KEGG and can belong to other species.

1. Plasmanylcholine 2-acylhydrolase, EC 3.1.1.4
   1-Radyl-2-acyl-sn-glycero-3-phosphocholine + H2O <-> 1-Alkyl-sn-glycero-3-phosphocholine + Carboxylic acid + H+  (cytosol)
   Genes: nfv:FAH67_00240

2. Plasmenylethanolamine 2-acylhydrolase, EC 3.1.1.4
   Plasmenylethanolamine + H2O <-> 1-Alkenylglycerophosphoethanolamine + Carboxylic acid + H+  (cytosol)
   Genes: nfv:FAH67_00240

3. R07385, EC 3.1.4.4
   H2O + Plasmenylethanolamine <-> Aminoethanol + 2-Acyl-1-(1-alkenyl)-sn-glycero-3-phosphate + H+  (cytosol)
   Genes: prb:X636_23710

Genes: nfv:FAH67_00240, prb:X636_23710